Steroid degradation - Marinobacter sp. NP-4(2019)
KEGG pathway manp00984
Organism: Marinobacter sp. NP-4(2019) (Prokaryotes > Bacteria > other Gammaproteobacteria > Marinobacter)
The steps and any description are KEGG's general ones. This genome's genes are matched to them by orthology.
Class: Metabolism > Xenobiotics biodegradation and metabolism

Reactions
- Cholesterol => Cholest-4-en-3-one. Cholesterol + Oxygen <=> Cholest-4-en-3-one + Hydrogen peroxide (R01459, EC 1.1.3.6). Catalysed by cholesterol oxidase: EHN06_09770, EHN06_10080, EHN06_19080.
- Androstenedione => Androsta-1,4-diene-3,17-dione. Androstenedione + Acceptor <=> Androsta-1,4-diene-3,17-dione + Reduced acceptor (R09884, EC 1.3.99.4). Catalysed by 3-oxosteroid 1-dehydrogenase: EHN06_06690.
